Organism: Bos taurus
Category: Metabolic
Propagated by homology from PW037154

Summary
A triglyceride (TG, triacylglycerol, TAG, or triacylglyceride) is an ester derived from glycerol and three fatty acids. Triglycerides are the main constituents of body fat in humans and other animals, as well as vegetable fat. They are also present in the blood to enable the bidirectional transference of adipose fat and blood glucose from the liver, and are a major component of human skin oils. (Wikipedia) De novo biosynthesis of triglycerides is also known as the phosphatidic acid pathway, and it is mainly associated with the liver and adipose tissue. All membrane-localized enzymes are coloured dark green in the image. First, dihydroxyacetone phosphate (or glycerone phosphate) from glycolysis is used by the cytosolic enzyme glycerol-3-phosphate dehydrogenase [NAD(+)] to synthesize sn-glycerol 3-phosphate. Second, the mitochondrial outer membrane enzyme glycerol-3-phosphate acyltransferase esterifies an acyl-group to the sn-1 position of sn-glycerol 3-phosphate to form 1-acyl-sn-glycerol 3-phosphate (lysophosphatidic acid or LPA). The next three steps are localized to the endoplasmic reticulum membrane. The enzyme 1-acyl-sn-glycerol-3-phosphate acyltransferase converts LPA into phosphatidic acid (1,2-diacyl-sn-glycerol 3-phosphate) by esterifying an acyl-group to the sn-2 position of the glycerol backbone. Next, magnesium-dependent phosphatidate phosphatase catalyzes the conversion of phosphatidic acid into diacylglycerol. Last, the enzyme diacylglycerol O-acyltransferase synthesizes triacylglycerol from diacylglycerol and a fatty acyl-CoA.

Reactions among these elements
1. Dihydroxyacetone phosphate + NADH => Glycerol 3-phosphate + NAD; catalysed by Glycerol-3-phosphate dehydrogenase [NAD(+)], cytoplasmic (GPD1)
2. Docosanoyl-CoA + Glycerol 3-phosphate => Coenzyme A + LysoPA(22:0/0:0); catalysed by Glycerol-3-phosphate acyltransferase (GNPAT)
3. LysoPA(22:0/0:0) + Dihomo-γ-Linolenoyl-CoA => Coenzyme A + PA(22:0/20:3(8Z,11Z,14Z)); catalysed by 1-Acyl-sn-glycerol-3-phosphate acyltransferase
4. PA(22:0/20:3(8Z,11Z,14Z)) + Water => DG(22:0/20:3(8Z,11Z,14Z)/0:0) + Phosphate; catalysed by Phosphatidate phosphatase
5. DG(22:0/20:3(8Z,11Z,14Z)/0:0) + Docosadienoyl-CoA => TG(22:0/20:3(8Z,11Z,14Z)/22:2(13Z,16Z)) + Coenzyme A; catalysed by Diacylglycerol O-acyltransferase

Proteins
Glycerol-3-phosphate dehydrogenase [NAD(+)], cytoplasmic (GPD1, Q5EA88)

Metabolites
Coenzyme A; DG(22:0/20:3(8Z,11Z,14Z)/0:0); Dihomo-γ-Linolenoyl-CoA; Dihydroxyacetone phosphate; Docosadienoyl-CoA; Docosanoyl-CoA; Glycerol 3-phosphate; Hydrogen Ion; LysoPA(22:0/0:0); NAD; NADH; PA(22:0/20:3(8Z,11Z,14Z)); Phosphate; TG(22:0/20:3(8Z,11Z,14Z)/22:2(13Z,16Z)); Water

Pathway: De Novo Triacylglycerol Biosynthesis TG(22:0/20:3(8Z,11Z,14Z)/22:2(13Z,16Z)) (PW162990)